blankName (kaist-sbml/BtaSBML2964): Fatty acid elongation (odd-chain)
Organism: Homo sapiens
12 reactions and 15 genes.

1. MAR02259, EC 2.3.1.199
   H+ + heptadecanoyl-CoA + malonyl-CoA -> 3-oxononadecanoyl-CoA + CO2 + CoA  (cytosol)
   Genes: ELOVL5 or ELOVL6 or ELOVL4 or ELOVL7 or ELOVL3 or ELOVL2 or ELOVL1
   Evidence: PMID 10479480

2. MAR02260, EC 1.1.1.330
   3-oxononadecanoyl-CoA + H+ + NADPH -> 3-hydroxynonadecanoyl-CoA + NADP+  (cytosol)
   Genes: HSD17B12
   Evidence: PMID 10479480

3. MAR02261, EC 4.2.1.134
   3-hydroxynonadecanoyl-CoA -> (2E)-nonadecenoyl-CoA + H2O  (cytosol)
   Genes: HIGD2A or HACD1 or HACD3 or HACD2 or HACD4
   Evidence: PMID 10479480

4. MAR02262, EC 1.3.1.93
   (2E)-nonadecenoyl-CoA + H+ + NADPH -> NADP+ + nonadecanoyl-CoA  (cytosol)
   Genes: TECR or TECRL
   Evidence: PMID 10479480

5. MAR02263, EC 2.3.1.199
   H+ + malonyl-CoA + nonadecanoyl-CoA -> 3-oxoheneicosanoyl-CoA + CO2 + CoA  (cytosol)
   Genes: ELOVL5 or ELOVL6 or ELOVL4 or ELOVL7 or ELOVL3 or ELOVL2 or ELOVL1
   Evidence: PMID 10479480

6. MAR02264, EC 1.1.1.330
   3-oxoheneicosanoyl-CoA + H+ + NADPH -> 3-hydroxyheneicosanoyl-CoA + NADP+  (cytosol)
   Genes: HSD17B12
   Evidence: PMID 10479480

7. MAR02265, EC 4.2.1.134
   3-hydroxyheneicosanoyl-CoA -> (2E)-heneicosenoyl-CoA + H2O  (cytosol)
   Genes: HIGD2A or HACD1 or HACD3 or HACD2 or HACD4
   Evidence: PMID 10479480

8. MAR02266, EC 1.3.1.93
   (2E)-heneicosenoyl-CoA + H+ + NADPH -> heneicosanoyl-CoA + NADP+  (cytosol)
   Genes: TECR or TECRL
   Evidence: PMID 10479480

9. MAR02267, EC 2.3.1.199
   H+ + heneicosanoyl-CoA + malonyl-CoA -> 3-oxotricosanoyl-CoA + CO2 + CoA  (cytosol)
   Genes: ELOVL5 or ELOVL6 or ELOVL4 or ELOVL7 or ELOVL3 or ELOVL2 or ELOVL1
   Evidence: PMID 10479480

10. MAR02268, EC 1.1.1.330
   3-oxotricosanoyl-CoA + H+ + NADPH -> 3-hydroxytricosanoyl-CoA + NADP+  (cytosol)
   Genes: HSD17B12
   Evidence: PMID 10479480

11. MAR02269, EC 4.2.1.134
   3-hydroxytricosanoyl-CoA -> (2E)-tricosenoyl-CoA + H2O  (cytosol)
   Genes: HIGD2A or HACD1 or HACD3 or HACD2 or HACD4
   Evidence: PMID 10479480

12. MAR02270, EC 1.3.1.93
   (2E)-tricosenoyl-CoA + H+ + NADPH -> NADP+ + tricosanoyl-CoA  (cytosol)
   Genes: TECR
   Evidence: PMID 10479480